One subsystem of Mergem of Model Exported from COBRA Toolbox translated to bigg (mergem v1.1.0) (felipeg210303/Bacillus_GEMs_Paper), a genome-scale metabolic model of Bacillus subtilis subsp. subtilis str. 168: 3 reactions and 7 genes.
The model file names no subsystems; reactions are grouped by the subsystem or pathway that their identifiers have in BiGG, VMH, KEGG or MetaCyc, so a group may be only a fragment of its pathway.

1. 2 Methylprop 2 enoyl CoA 2 Methylbut 2 enoyl CoA, EC 4.2.1.17
   trans 2 Methylbut 2 enoyl CoA + H2O <-> S 3 Hydroxy 2 methylbutyryl CoA  (cytoplasm)
   Genes: ldeF [BSU18220] or fadB [BSU28540]

2. Hydroxymethylglutaryl CoA synthase, EC 2.3.3.10
   Acetoacetyl_CoA + Acetyl_CoA + H2O -> Coenzyme_A + H + Hydroxymethylglutaryl_CoA  (cytoplasm)
   Genes: pksG [BSU17150]

3. 2 oxoisovalerate dehydrogenase acylating 3 methyl 2 oxopentanoate, EC 1.3.99.3
   S 3 Methyl 2 oxopentanoate + Coenzyme_A + NAD+ -> 2 Methylbutanoyl CoA + CO2 + Nicotinamide adenine dinucleotide reduced  (cytoplasm)
   Genes: bkdAA [BSU24050] and bkdAB [BSU24040] and bkdB [BSU24030] and lpdV [BSU24060]

Genes: ldeF, fadB, pksG, bkdAA, bkdAB, bkdB, lpdV

Subsystem: Valine, leucine and isoleucine degradation